One subsystem of Path2Models BMID000000141397, a genome-scale metabolic model of Syntrophothermus lipocalidus (strain DSM 12680 / TGB-C1): 10 reactions and 17 genes.
The model assigns no subsystems; reactions are grouped by the KEGG pathway of their KEGG reaction, so a group may be only a fragment of its pathway. Arrows are two-way because the pipeline did not curate directions.

reaction | equation | compartment | EC | gene rule | PMID
1-(5-phospho-D-ribosyl)-ATP:diphosphate phospho-alpha-D-ribosyl-transferase | ATP + 5-phosphoribosyl diphosphate ⇌ diphosphate(3-) + 1-(5-phospho-D-ribosyl)-ATP | intracellular | 2.4.2.17 | Slip_0610 or Slip_0611 or MetaCyc_GHUR_624_MONOMER | -
Phosphoribosyl-ATP pyrophosphohydrolase | H(+) + diphosphate(3-) + 1-(5-phosphoribosyl)-5'-AMP ⇌ 1-(5-phospho-D-ribosyl)-ATP + H2O | intracellular | 3.6.1.31 | Slip_0617 or MetaCyc_GHUR_630_MONOMER | -
5-Amino-2-oxopentanoate:2-oxoglutarate aminotransferase | 3-(imidazol-4-yl)-2-oxopropyl phosphate(2-) + L-glutamate ⇌ L-histidinol phosphate(1-) + 2-oxoglutarate | intracellular | 2.6.1.9 | Slip_1380 or MetaCyc_GHUR_1402_MONOMER | -
L-Histidinol-phosphate phosphohydrolase | L-histidinol(1+) + phosphate ⇌ L-histidinol phosphate(1-) + H2O | intracellular | 3.1.3.15 | Slip_1581 or MetaCyc_GHUR_626_MONOMER | -
D-erythro-1-(Imidazol-4-yl)glycerol 3-phosphate hydro-lyase | 3-(imidazol-4-yl)-2-oxopropyl phosphate(2-) + H2O ⇌ D-erythro-1-(imidazol-4-yl)glycerol 3-phosphate(2-) | intracellular | 4.2.1.19 | Slip_0613 or MetaCyc_GHUR_626_MONOMER | -
R04558 | H(+) + D-erythro-1-(imidazol-4-yl)glycerol 3-phosphate(2-) + 5-amino-1-(5-phospho-D-ribosyl)imidazole-4-carboxamide(2-) + L-glutamate ⇌ 5-[(5-phospho-1-deoxy-D-ribulos-1-ylimino)methylamino]-1-(5-phospho-D-ribosyl)imidazole-4-carboxamide + L-glutamine zwitterion | intracellular | 2.4.2.-, 4.1.3.- | Slip_0616 or Slip_0614 or MetaCyc_GHUR_627_MONOMER | -
N-(5'-Phospho-D-ribosylformimino)-5-amino-1- (5''-phospho-D-ribosyl)-4-imidazolecarboxamide ketol-isomerase | 1-(5-phospho-D-ribosyl)-5-[(5-phospho-D-ribosylamino)methylideneamino]imidazole-4-carboxamide(4-) ⇌ 5-[(5-phospho-1-deoxy-D-ribulos-1-ylimino)methylamino]-1-(5-phospho-D-ribosyl)imidazole-4-carboxamide | intracellular | 5.3.1.16 | Slip_0615 or MetaCyc_GHUR_628_MONOMER | -
1-(5-phospho-D-ribosyl)-AMP 1,6-hydrolase | 1-(5-phospho-D-ribosyl)-5-[(5-phospho-D-ribosylamino)methylideneamino]imidazole-4-carboxamide(4-) ⇌ 1-(5-phosphoribosyl)-5'-AMP + H2O | intracellular | 3.5.4.19 | Slip_0617 or MetaCyc_GHUR_630_MONOMER | -
L-histidinal:NAD+ oxidoreductase | H2O + L-histidinal + NAD(+) ⇌ 2 H(+) + NADH(2-) + L-histidine zwitterion | intracellular | 1.1.1.23 | Slip_0612 or MetaCyc_GHUR_625_MONOMER | -
L-Histidinol:NAD+ oxidoreductase | H(+) + NADH(2-) + L-histidinal ⇌ L-histidinol(1+) + NAD(+) | intracellular | 1.1.1.23 | Slip_0612 or MetaCyc_GHUR_625_MONOMER | -

Genes: Slip_0610, Slip_0611, MetaCyc_GHUR_624_MONOMER, Slip_0612, MetaCyc_GHUR_625_MONOMER, Slip_1581, MetaCyc_GHUR_626_MONOMER, Slip_1380, MetaCyc_GHUR_1402_MONOMER, Slip_0613, Slip_0615, MetaCyc_GHUR_628_MONOMER, Slip_0617, MetaCyc_GHUR_630_MONOMER, Slip_0616, Slip_0614, MetaCyc_GHUR_627_MONOMER

Subsystem: Histidine metabolism